Cardiolipin Biosynthesis CL(14:0/14:0/19:0/22:0) (SMP0273387)

Organism: Mus musculus
Category: Metabolite Pathway / Metabolic

Summary:
Cardiolipin (CL) is an important component of the inner mitochondrial membrane where it constitutes about 20% of the total lipid composition. It is essential for the optimal function of numerous enzymes that are involved in mitochondrial energy metabolism (Wikipedia). Cardiolipin biosynthesis occurs mainly in the mitochondria, but there also exists an alternative synthesis route for CDP-diacylglycerol that takes place in the endoplasmic reticulum. This second route may supplement this pathway. All membrane-localized enzymes are coloured dark green in the image. First, dihydroxyacetone phosphate (or glycerone phosphate) from glycolysis is used by the cytosolic enzyme glycerol-3-phosphate dehydrogenase [NAD(+)] to synthesize sn-glycerol 3-phosphate. Second, the mitochondrial outer membrane enzyme glycerol-3-phosphate acyltransferase esterifies an acyl-group to the sn-1 position of sn-glycerol 3-phosphate to form 1-acyl-sn-glycerol 3-phosphate (lysophosphatidic acid or LPA). Third, the enzyme 1-acyl-sn-glycerol-3-phosphate acyltransferase converts LPA into phosphatidic acid (PA or 1,2-diacyl-sn-glycerol 3-phosphate) by esterifying an acyl-group to the sn-2 position of the glycerol backbone. PA is then transferred to the inner mitochondrial membrane to continue cardiolipin synthesis. Fourth, magnesium-dependent phosphatidate cytidylyltransferase catalyzes the conversion of PA into CDP-diacylglycerol. Fifth, CDP-diacylglycerol--glycerol-3-phosphate 3-phosphatidyltransferase synthesizes phosphatidylglycerophosphate (PGP). Sixth, phosphatidylglycerophosphatase and protein-tyrosine phosphatase dephosphorylates PGP to form phosphatidylglycerol (PG). Last, cardiolipin synthase catalyzes the synthesis of cardiolipin by transferring a phosphatidyl group from a second CDP-diacylglycerol to PG. It requires a divalent metal cation cofactor.

References:
PMID 3027100, PMID 3755721, PMID 3015943, PMID 1721057, PMID 16682971, PMID 16141072